Path2Models BMID000000140750: Pyrimidine metabolism
Organism: Methanosalsum zhilinae (strain DSM 4017 / NBRC 107636 / OCM 62 / WeN5)
49 reactions and 65 genes.
The model assigns no subsystems; reactions are grouped by the KEGG pathway of their KEGG reaction, so a group may be only a fragment of its pathway. Arrows are two-way because the pipeline did not curate directions.

1. ATP:UMP phosphotransferase, EC 2.7.4.14, 2.7.4.22, 2.7.4.25, 2.7.4.4
   UDP + ADP ⇌ ATP + UMP(2-)  (intracellular)
   Genes: pyrH or cmk or MetaCyc_GHPZ_1045_MONOMER or MetaCyc_GHPZ_1676_MONOMER or MetaCyc_GHPZ_2040_MONOMER or MetaCyc_GHPZ_1253_MONOMER
   KEGG R00158

2. Uridine 5'-monophosphate phosphohydrolase, EC 3.1.3.1, 3.1.3.2, 3.1.3.25, 3.1.3.31, 3.1.3.5, 3.1.4.16
   H2O + UMP(2-) ⇌ uridine + phosphate  (intracellular)
   Genes: surE
   KEGG R00963

3. Cytidine aminohydrolase, EC 3.5.4.5
   H(+) + H2O + cytidine ⇌ NH4(+) + uridine  (intracellular)
   KEGG R01878

4. UTP:ammonia ligase (ADP-forming), EC 6.3.4.2
   2 H(+) + CTP(3-) + ADP + phosphate ⇌ UTP (3-) + NH4(+) + ATP  (intracellular)
   Genes: pyrG
   KEGG R00571

5. Cytosine aminohydrolase, EC 3.5.4.1
   H(+) + H2O + cytosine ⇌ NH4(+) + uracil  (intracellular)
   Genes: MZHIL_RS07295 or MetaCyc_GHPZ_1505_MONOMER
   KEGG R00974

6. dCMP aminohydrolase, EC 3.5.4.12, 3.5.4.14
   H(+) + H2O + dCMP(2-) ⇌ NH4(+) + dUMP  (intracellular)
   Genes: MZHIL_RS08715
   KEGG R01663

7. dUTP nucleotidohydrolase, EC 3.6.1.19, 3.6.1.23
   H2O + dUTP(3-) ⇌ H(+) + diphosphate(3-) + dUMP  (intracellular)
   Genes: MZHIL_RS01345 or MZHIL_RS02485 or MetaCyc_GHPZ_271_MONOMER
   KEGG R02100

8. ATP:dUMP phosphotransferase, EC 2.7.4.14, 2.7.4.22, 2.7.4.25, 2.7.4.4, 2.7.4.9, 2.7.4.-
   dUDP + ADP ⇌ dUMP + ATP  (intracellular)
   Genes: tmk
   KEGG R02098

9. 5,10-Methylenetetrahydrofolate:dUMP C-methyltransferase, EC 2.1.1.45
   (6R)-5,10-methylenetetrahydrofolate + dUMP ⇌ dTMP + dihydrofolate(2-)  (intracellular)
   Genes: MZHIL_RS04375 or MetaCyc_GHPZ_894_MONOMER
   KEGG R02101

10. ATP:dTMP phosphotransferase, EC 2.7.4.12, 2.7.4.9
   dTDP + ADP ⇌ dTMP + ATP  (intracellular)
   Genes: tmk or MetaCyc_GHPZ_398_MONOMER
   KEGG R02094

11. Thymidylate 5'-phosphohydrolase, EC 3.1.3.35, 3.1.3.5
   H2O + dTMP ⇌ thymidine + phosphate  (intracellular)
   Genes: surE
   KEGG R01569

12. thymidine:phosphate deoxy-alpha-D-ribosyltransferase, EC 2.4.2.2, 2.4.2.4
   thymidine + phosphate ⇌ thymine + 2-deoxy-alpha-D-ribose 1-phosphate(2-)  (intracellular)
   Genes: MZHIL_RS03440 or MetaCyc_GHPZ_700_MONOMER
   KEGG R01570

13. deoxyuridine:orthophosphate 2-deoxy-D-ribosyltransferase, EC 2.4.2.1, 2.4.2.2, 2.4.2.23, 2.4.2.4
   2'-deoxyuridine + phosphate ⇌ uracil + 2-deoxy-alpha-D-ribose 1-phosphate(2-)  (intracellular)
   Genes: MZHIL_RS03440
   KEGG R02484

14. UMP:diphosphate phospho-alpha-D-ribosyltransferase, EC 2.4.2.9
   uracil + 5-phosphoribosyl diphosphate ⇌ diphosphate(3-) + UMP(2-)  (intracellular)
   KEGG R00966

15. Orotidine-5'-phosphate:diphosphate phospho-alpha-D-ribosyl-transferase, EC 2.4.2.10
   orotate + 5-phosphoribosyl diphosphate ⇌ diphosphate(3-) + orotidine 5'-phosphate(3-)  (intracellular)
   Genes: MZHIL_RS00285 or pyrE or MetaCyc_GHPZ_649_MONOMER
   KEGG R01870

16. orotidine-5'-phosphate carboxy-lyase (UMP-forming), EC 4.1.1.23
   H(+) + orotidine 5'-phosphate(3-) ⇌ CO(2) + UMP(2-)  (intracellular)
   Genes: pyrF or MetaCyc_GHPZ_1282_MONOMER
   KEGG R00965

17. Uridine triphosphate pyrophosphohydrolase, EC 3.1.3.31, 3.1.4.1, 3.6.1.19, 3.6.1.23, 3.6.1.8, 3.6.1.9
   H(+) + diphosphate(3-) + UMP(2-) ⇌ UTP (3-) + H2O  (intracellular)
   Genes: MZHIL_RS02485
   KEGG R00662

18. UTP:RNA uridylyltransferase, EC 2.7.7.48, 2.7.7.52, 2.7.7.6
   diphosphate(3-) + A 3'-phosphopolynucleotide ⇌ UTP (3-) + A 3'-phosphopolynucleotide  (intracellular)
   Genes: MZHIL_RS02455 or spt4 or MZHIL_RS02565 or MZHIL_RS02570 or rpoB or MZHIL_RS02580 or rpoA2 or MZHIL_RS05125 or MZHIL_RS05135 or MZHIL_RS10310 or MZHIL_RS06060 or MZHIL_RS06440 or MZHIL_RS09275 or MZHIL_RS08435
   KEGG R00443

19. CTP:RNA cytidylyltransferase (DNA-directed), EC 2.7.7.48, 2.7.7.6
   A 3'-phosphopolynucleotide + CTP(3-) ⇌ diphosphate(3-) + A 3'-phosphopolynucleotide  (intracellular)
   Genes: MZHIL_RS02455 or spt4 or MZHIL_RS02565 or MZHIL_RS02570 or rpoB or MZHIL_RS02580 or rpoA2 or MZHIL_RS05125 or MZHIL_RS05135 or MZHIL_RS10310 or MZHIL_RS06060 or MZHIL_RS06440 or MZHIL_RS09275 or MZHIL_RS08435
   KEGG R00442

20. Deoxycytidine triphosphate:DNA deoxynucleotidyltransferase (DNA-directed), EC 2.7.7.7
   diphosphate(3-) + DNA ⇌ dCTP(3-) + DNA  (intracellular)
   Genes: MZHIL_RS00015 or MZHIL_RS01175 or MZHIL_RS04845 or MZHIL_RS05285 or priL
   KEGG R00377

21. 2'-Deoxyuridine 5'-triphosphate:oxydized-thioredoxin 2'-oxidoreductase, EC 1.17.4.2
   thioredoxin + CTP(3-) ⇌ thioredoxin disulfide + H2O + dCTP(3-)  (intracellular)
   Genes: nrdD or nrdD
   KEGG R02022

22. ATP:dCDP phosphotransferase, EC 2.7.4.6
   H(+) + ATP + dCDP ⇌ dCTP(3-) + ADP  (intracellular)
   Genes: ndk or MetaCyc_GHPZ_1305_MONOMER
   KEGG R02326

23. NADPH:oxidized-thioredoxin oxidoreductase, EC 1.6.4.5, 1.8.1.9
   H(+) + thioredoxin disulfide + NADPH ⇌ thioredoxin + NADP(+)  (intracellular)
   Genes: trxB or MetaCyc_GHPZ_736_MONOMER
   KEGG R02016

24. 2'-Deoxyuridine 5'-triphosphate:oxydized-thioredoxin 2'-oxidoreductase, EC 1.17.4.2
   thioredoxin disulfide + H2O + dUTP(3-) ⇌ UTP (3-) + thioredoxin  (intracellular)
   Genes: nrdD or nrdD
   KEGG R02023

25. ATP:UDP phosphotransferase, EC 2.7.4.6
   H(+) + UDP + ATP ⇌ UTP (3-) + ADP  (intracellular)
   Genes: ndk or MetaCyc_GHPZ_1305_MONOMER
   KEGG R00156

26. UTP:L-glutamine amido-ligase (ADP-forming), EC 6.3.4.2
   2 H(+) + CTP(3-) + ADP + L-glutamate + phosphate ⇌ UTP (3-) + H2O + ATP + L-glutamine zwitterion  (intracellular)
   Genes: pyrG or MetaCyc_GHPZ_1639_MONOMER
   KEGG R00573

27. hydrogen-carbonate:L-glutamine amido-ligase (ADP-forming, carbamate-phosphorylating), EC 6.3.5.5
   H2O + 2 ATP + L-glutamine zwitterion + bicarbonate ⇌ 2 H(+) + carbamoyl phosphate(2-) + 2 ADP + L-glutamate + phosphate  (intracellular)
   Genes: carA or carB or MetaCyc_GHPZ_684_MONOMER or MetaCyc_GHPZ_683_MONOMER
   KEGG R00575

28. carbamoyl-phosphate:L-aspartate carbamoyltransferase, EC 2.1.3.2
   H(+) + N-carbamoyl-L-aspartate(2-) + phosphate ⇌ carbamoyl phosphate(2-) + L-aspartate(1-)  (intracellular)
   Genes: pyrI or pyrB or MetaCyc_GHPZ_327_MONOMER or MetaCyc_GHPZ_328_MONOMER
   KEGG R01397

29. UTP phosphohydrolase, EC 3.1.3.31, 3.1.3.8, 3.6.1.15, 3.6.1.28, 3.6.1.3, 3.6.1.39, 3.6.1.5, 3.6.1.6, 3.6.1.9, 3.6.3.44, 3.6.4.1, 3.6.4.12, 3.6.4.13, 3.6.4.2, 3.6.4.8, 3.6.4.9
   H(+) + H(+) + UDP + phosphate ⇌ UTP (3-) + H2O  (intracellular)
   KEGG R00159

30. deoxythymidine triphosphate:DNA deoxynucleotidyltransferase (DNA-directed), EC 2.7.7.7
   diphosphate(3-) + DNA ⇌ dTTP(3-) + DNA  (intracellular)
   Genes: MZHIL_RS00015 or MZHIL_RS01175 or MZHIL_RS04845 or MZHIL_RS05285 or priL
   KEGG R00378

31. ATP:dTDP phosphotransferase, EC 2.7.4.6
   H(+) + dTDP + ATP ⇌ dTTP(3-) + ADP  (intracellular)
   Genes: ndk or MetaCyc_GHPZ_1305_MONOMER
   KEGG R02093

32. GTP:uridine 5'-phosphotransferase, EC 2.7.1.48
   H(+) + uridine + GTP ⇌ H(+) + GDP(2-) + UMP(2-)  (intracellular)
   KEGG R00968

33. GTP:cytidine 5'-phosphotransferase, EC 2.7.1.-, 2.7.1.48
   H(+) + cytidine + GTP ⇌ H(+) + GDP(2-) + CMP  (intracellular)
   KEGG R00517

34. Uridine:phosphate alpha-D-ribosyltransferase, EC 2.4.2.2, 2.4.2.3
   uridine + phosphate ⇌ uracil + alpha-D-ribose 1-phosphate(2-)  (intracellular)
   KEGG R01876

35. 5-Methylcytosine aminohydrolase, EC 3.5.4.1
   H(+) + H2O + 5-methylcytosine ⇌ NH4(+) + thymine  (intracellular)
   Genes: MZHIL_RS07295
   KEGG R01411

36. (S)-dihydroorotate:fumarate oxidoreductase, EC 1.3.98.1
   orotate + succinate(2-) ⇌ (S)-dihydroorotate + fumarate(2-)  (intracellular)
   Genes: MZHIL_RS07520 or MetaCyc_GHPZ_1551_MONOMER
   KEGG R01867

37. (S)-dihydroorotate amidohydrolase, EC 3.5.2.3
   H2O + (S)-dihydroorotate ⇌ H(+) + N-carbamoyl-L-aspartate(2-)  (intracellular)
   Genes: MZHIL_RS01180 or MetaCyc_GHPZ_684_MONOMER
   KEGG R01993

38. (S)-dihydroorotate:quinone oxidoreductase, EC 1.3.5.2
   orotate + a quinol ⇌ a quinone + (S)-dihydroorotate  (intracellular)
   Genes: MZHIL_RS07520
   KEGG R01868

39. (S)-dihydroorotate:NAD+ oxidoreductase, EC 1.3.1.14, 1.3.3.2, 1.3.99.11
   H(+) + NADH(2-) + orotate ⇌ (S)-dihydroorotate + NAD(+)  (intracellular)
   Genes: MZHIL_RS07520
   KEGG R01869

40. Cytidine-5'-monophosphate phosphohydrolase, EC 3.1.3.1, 3.1.3.2, 3.1.3.5
   H2O + CMP ⇌ cytidine + phosphate  (intracellular)
   Genes: surE
   KEGG R00511

41. ATP:dCMP phosphotransferase, EC 2.7.4.14, 2.7.4.25, 2.7.4.-
   dCDP + ADP ⇌ dCMP(2-) + ATP  (intracellular)
   Genes: cmk or MetaCyc_GHPZ_1253_MONOMER
   KEGG R01665

42. 2'-Deoxycytidine 5'-monophosphate phosphohydrolase, EC 3.1.3.-, 3.1.3.5
   H2O + dCMP(2-) ⇌ 2'-deoxycytidine + phosphate  (intracellular)
   Genes: surE
   KEGG R01664

43. dCDP nucleotidohydrolase, EC 3.6.1.12, 3.6.1.15, 3.6.1.19, 3.6.1.6, 3.6.1.9
   H2O + dCDP ⇌ H(+) + dCMP(2-) + phosphate  (intracellular)
   Genes: cmk
   KEGG R01667

44. ATP:dUDP phosphotransferase, EC 2.7.4.6
   H(+) + ATP + dUDP ⇌ dUTP(3-) + ADP  (intracellular)
   Genes: ndk
   KEGG R02331

45. 5,6-Dihydrothymine amidohydrolase, EC 3.5.2.2
   H2O + 5,6-dihydrothymine ⇌ H(+) + 3-ureido-isobutyrate  (intracellular)
   Genes: MetaCyc_GHPZ_475_MONOMER or MetaCyc_GHPZ_479_MONOMER or MetaCyc_GHPZ_1856_MONOMER or MetaCyc_GHPZ_2010_MONOMER
   KEGG R03055

46. 5,6-Dihydrouracil amidohydrolase, EC 3.5.2.2
   H2O + 5,6-dihydrouracil ⇌ H(+) + N-carbamoyl-beta-alaninate  (intracellular)
   Genes: MetaCyc_GHPZ_475_MONOMER or MetaCyc_GHPZ_479_MONOMER or MetaCyc_GHPZ_1856_MONOMER or MetaCyc_GHPZ_2010_MONOMER
   KEGG R02269

47. ATP:CDP phosphotransferase, EC 2.7.4.3, 2.7.4.6
   H(+) + CDP + ATP ⇌ CTP(3-) + ADP  (intracellular)
   Genes: ndk or MetaCyc_GHPZ_1305_MONOMER
   KEGG R00570

48. CTP phosphohydrolase, EC 3.1.3.2, 3.1.3.8, 3.1.4.16, 3.1.4.37, 3.6.1.15, 3.6.1.28, 3.6.1.3, 3.6.1.5, 3.6.1.6, 3.6.1.9, 3.6.3.44, 3.6.4.1, 3.6.4.12, 3.6.4.13, 3.6.4.2, 3.6.4.8, 3.6.4.9
   H2O + CTP(3-) ⇌ H(+) + CDP + phosphate  (intracellular)
   KEGG R00569

49. ATP:CMP phosphotransferase, EC 2.7.4.14, 2.7.4.25, 2.7.4.3
   CDP + ADP ⇌ ATP + CMP  (intracellular)
   Genes: cmk or MetaCyc_GHPZ_1253_MONOMER
   KEGG R00512

Genes: pyrH, cmk, MetaCyc_GHPZ_1045_MONOMER, MetaCyc_GHPZ_1676_MONOMER, MetaCyc_GHPZ_2040_MONOMER, MetaCyc_GHPZ_1253_MONOMER, carA, carB, MetaCyc_GHPZ_684_MONOMER, MetaCyc_GHPZ_683_MONOMER, pyrI, pyrB, MetaCyc_GHPZ_327_MONOMER, MetaCyc_GHPZ_328_MONOMER, MZHIL_RS01180, MZHIL_RS07520, MetaCyc_GHPZ_1551_MONOMER, MZHIL_RS00285, pyrE, MetaCyc_GHPZ_649_MONOMER, MZHIL_RS02455, spt4, MZHIL_RS02565, MZHIL_RS02570, rpoB, MZHIL_RS02580, rpoA2, MZHIL_RS05125, MZHIL_RS05135, MZHIL_RS10310, MZHIL_RS06060, MZHIL_RS06440, MZHIL_RS09275, MZHIL_RS08435, ndk, MetaCyc_GHPZ_1305_MONOMER, pyrG, MetaCyc_GHPZ_1639_MONOMER, surE, MZHIL_RS07295, MetaCyc_GHPZ_1505_MONOMER, trxB, MetaCyc_GHPZ_736_MONOMER, nrdD, MZHIL_RS00015, MZHIL_RS01175, MZHIL_RS04845, MZHIL_RS05285, priL, MZHIL_RS08715, MZHIL_RS01345, MZHIL_RS02485, MetaCyc_GHPZ_271_MONOMER, tmk, MZHIL_RS03440, MZHIL_RS04375, MetaCyc_GHPZ_894_MONOMER, MetaCyc_GHPZ_398_MONOMER, MetaCyc_GHPZ_700_MONOMER, pyrF, MetaCyc_GHPZ_1282_MONOMER, MetaCyc_GHPZ_475_MONOMER, MetaCyc_GHPZ_479_MONOMER, MetaCyc_GHPZ_1856_MONOMER, MetaCyc_GHPZ_2010_MONOMER